AGORA2 Escherichia coli KTE89: Histidine metabolism
Organism: Escherichia coli KTE89
16 reactions and 18 genes.

1. ATP phosphoribosyltransferase, EC 2.4.2.17
   ATP + 5-Phospho-alpha-D-ribose 1-diphosphate → Diphosphate + 1-(5-Phosphoribosyl)-ATP  (cytosol)
   Genes: 1182693.3.2044_1.peg

2. phosphoribosyl-ATP pyrophosphatase, EC 3.6.1.31
   H2O + 1-(5-Phosphoribosyl)-ATP → H+ + Diphosphate + 1-(5-Phosphoribosyl)-AMP  (cytosol)
   Genes: 1182693.3.2051_5_4.peg

3. phosphoribosyl-AMP cyclohydrolase, EC 3.5.4.19
   H2O + 1-(5-Phosphoribosyl)-AMP → 1-(5-Phosphoribosyl)-5-[(5-phosphoribosylamino)methylideneamino]imidazole-4-carboxamide  (cytosol)
   Genes: 1182693.3.2051_5_4.peg

4. 1-(5-phosphoribosyl)-5-[(5-phosphoribosylamino)methylideneamino)imidazole-4-carboxamide isomerase, EC 5.3.1.16
   1-(5-Phosphoribosyl)-5-[(5-phosphoribosylamino)methylideneamino]imidazole-4-carboxamide ⇌ 5-[(5-phospho-1-deoxyribulos-1-ylamino)methylideneamino]-1-(5-phosphoribosyl)imidazole-4-carboxamide  (cytosol)
   Genes: 1182693.3.2049_6.peg

5. Imidazole-glycerol-3-phosphate synthase, EC 2.4.2.-
   L-glutamine + 5-[(5-phospho-1-deoxyribulos-1-ylamino)methylideneamino]-1-(5-phosphoribosyl)imidazole-4-carboxamide → 5-Amino-1-(5-Phospho-D-ribosyl)imidazole-4-carboxamide + D-erythro-1-(Imidazol-4-yl)glycerol 3-phosphate + L-glutamate + H+  (cytosol)
   Genes: 1182693.3.2048_7.peg

6. imidazoleglycerol-phosphate dehydratase, EC 4.2.1.19
   D-erythro-1-(Imidazol-4-yl)glycerol 3-phosphate → H2O + 3-(Imidazol-4-yl)-2-oxopropyl phosphate  (cytosol)
   Genes: 1182693.3.2047_11_8.peg

7. Histidinol-phosphate aminotransferase (EC 2.6.1.9)
   2-Oxoglutarate + L-Histidinol phosphate ⇌ L-glutamate + 3-(Imidazol-4-yl)-2-oxopropyl phosphate  (cytosol)
   Genes: 1182693.3.2046_9.peg

8. formimidoylglutamase, EC 3.5.3.8
   N-Formimidoyl-L-glutamate + H2O + H+ → Formamide + L-glutamate  (cytosol)
   Genes: A1W9_RS03250

9. histidinol-phosphatase, EC 3.1.3.15
   H2O + L-Histidinol phosphate → L-Histidinol + phosphate  (cytosol)
   Genes: 1182693.3.2047_11_8.peg

10. histidinol dehydrogenase, EC 1.1.1.23
   H2O + L-Histidinol + 2 NAD+ → 3 H+ + L-histidine + 2 NADH  (cytosol)
   Genes: 1182693.3.2045_15.peg

11. Histidine Decarboxylase, EC 4.1.1.22, 4.1.1.28
   H+ + L-histidine → CO2 + Histamine  (cytosol)
   Genes: A1W9_RS03515 or WP_001005579.1

12. L-histidinol:NAD+ oxidoreductase
   L-Histidinol + NAD+ ⇌ H+ + L-Histidinal + NADH  (cytosol)
   Genes: (A1W9_RS13605 or WP_001350335.1) or (WP_001350335.1 or A1W9_RS13605)

13. L-histidinal:NAD+ oxidoreductase
   H2O + L-Histidinal + NAD+ → 2 H+ + L-histidine + NADH  (cytosol)
   Genes: (WP_001350335.1 or A1W9_RS13605) or (A1W9_RS13605 or WP_001350335.1)

14. Imidazole Acetaldeyde Dehydrogenase, EC 1.2.1.3
   H2O + imidazole-4-acetaldehyde + NAD+ → 2 H+ + imidazol-4-ylacetate + NADH  (cytosol)
   Genes: WP_000153502.1 or WP_000115980.1 or WP_001075697.1 or WP_000183974.1

15. iad[c] amidohydrolase, EC 3.5.1.4
   H2O + Indole-3-acetamide → indole-3-acetate + Ammonium  (cytosol)
   Genes: A1W9_RS22975

16. N-Formyl-L-aspartate amidohydrolase
   H2O + N-Formyl-L-aspartate ⇌ L-aspartate + Formate  (cytosol)
   Genes: A1W9_RS15220